One subsystem of output_orthofinder_from_CFT073 (PaulineGHG/aucomana), a genome-scale metabolic model of an organism or community that the file does not name: 4 reactions and 5 genes.

1. Ferrochelatase
   protoheme + 2 H+ ⇌ protoporphyrin IX + Fe2+  (cytosol)
   Genes: UTI89_C0503

2. Uroporphyrinogen decarboxylase
   uroporphyrinogen-III + 4 H+ → coproporphyrinogen III + 4 CO2  (cytosol)
   Genes: UTI89_C3822

3. Coproporphyrinogen III oxidase, aerobic
   coproporphyrinogen III + 2 H+ + dioxygen → 2 CO2 + 2 H2O + protoporphyrinogen IX  (cytosol)
   Genes: UTI89_C2769

4. Protoporphyrinogen oxidase
   protoporphyrinogen IX + 3 dioxygen → protoporphyrin IX + 3 hydrogen peroxide  (cytosol)
   Genes: (UTI89_C4435) or (UTI89_C4361)

Genes: UTI89_C0503, UTI89_C4435, UTI89_C4361, UTI89_C2769, UTI89_C3822

Subsystem: heme b biosynthesis I (aerobic)